21025 (SBRG/Pseudomonas_putida_GEMs), a genome-scale metabolic model of an organism or community that the file does not name: subsystems with one or two reactions
The model file names no subsystems; reactions are grouped by the subsystem or pathway that their identifiers have in BiGG, VMH, KEGG or MetaCyc, so a group may be only a fragment of its pathway.

- Coenzyme A + 3-Oxoadipyl-CoA -> Acetyl-CoA + Succinyl-CoA in the cytosol. 3 oxoadipyl CoA thiolase (EC 2.3.1.16, 2.3.1.174), encoded by 12633_04447.
Subsystem: Benzoate degradation

- 4-Hydroxy-benzyl alcohol + Nicotinamide adenine dinucleotide <-> 4-Hydroxybenzaldehyde + H+ + Nicotinamide adenine dinucleotide - reduced in the cytosol. 4 hydroxy benzyl alcohol dehydrogenase, no gene assigned.
Subsystem: Cofactor and Prosthetic Group Biosynthesis, Thiamine Metabolism

- N alpha AcetylL 2 4 diaminobutyrate + H2O -> L-2,4-Diaminobutanoate + Acetate + H+ in the cytosol. N acetyl diamonbutyric acid acylase, encoded by PP_4423.
- L-2,4-Diaminobutanoate + 2-Oxoglutarate + H+ <-> L-Aspartate 4-semialdehyde + L-Glutamate in the cytosol. DABA aminotransferase (EC 2.6.1.76), encoded by PP_4223.
Subsystem: Alternate Carbon and Nitrogen source, Ectoine Metabolism

- Trans-Aconitate <-> Cis-Aconitate in the cytosol. aconitate isomerase spontaneous (EC 5.3.3.7), encoded by 12633_04801.
- Trans-Aconitate + S-Adenosyl-L-methionine -> E-3-carboxy-2-pentenedioate 6-methyl ester + S-Adenosyl-L-homocysteine in the cytosol. Trans aconitate methyltransferase (EC 2.1.1.144), encoded by 12633_02008.
Subsystem: Alternate Carbon

- R Acetoin + Coenzyme A + Nicotinamide adenine dinucleotide -> Acetaldehyde + Acetyl-CoA + H+ + Nicotinamide adenine dinucleotide - reduced in the cytosol. acetoin dehydrogenase, encoded by PP_0555 and PP_0554 and PP_0553 and PP_0556.
Subsystem: Alternate Carbon, Butanediol Metabolism

- S-Adenosyl-L-homocysteine + H2O <-> Adenosine + L-Homocysteine in the cytosol. adenosylhomocysteinase (EC 3.3.1.1), encoded by PP_4976.
Subsystem: Methionine and cysteine metabolism

- Formaldehyde + H2O + Nicotinamide adenine dinucleotide -> Formate + 2 H+ + Nicotinamide adenine dinucleotide - reduced in the cytosol. aldehyde dehydrogenase formaldehyde NAD (EC 1.2.1.1), encoded by PP_0328 or PP_3970.
Subsystem: Redox Metabolism

- L-Carnosine + H2O -> Beta-Alanine + L-Histidine in the cytosol. Nalpha beta alanyl L histidine hydrolase IR (EC 3.4.13.3), encoded by PP_0203.
- Beta-Alanine + Pyruvate <-> L-Alanine + Malonate semialdehyde in the cytosol. B alanine pyruvate aminotransferase (EC 2.6.1.18), encoded by PP_0596 or 12633_01712.
Subsystem: beta-Alanine metabolism

- ATP + H2O -> ADP + H+ + Phosphate in the cytosol. ATP maintenance requirement (EC 3.6.1.15, 3.6.1.3, 3.6.1.5), no gene assigned.
- ATP + H2O -> ADP + H+ + Phosphate in the cytosol. nucleoside triphosphatase ATP (EC 3.6.1.15), encoded by PP_4903.
Subsystem: Biomass and maintenance functions

- ATP + Biotin + H+ -> Biotinyl 5 AMP + Diphosphate in the cytosol. biotin acetyl CoA carboxylase ligase (EC 6.3.4.15), encoded by PP_0437.
Subsystem: Biotin metabolism

- 2 Hydrogen peroxide -> 2 H2O + O2 in the cytosol. catalase (EC 1.11.1.6), encoded by PP_0115 or PP_3668.
- 2 H+ + 2 Superoxide anion -> Hydrogen peroxide + O2 in the cytosol. superoxide dismutase (EC 1.15.1.1), encoded by PP_0915.
Subsystem: ROS Detoxification

- Choline + Nicotinamide adenine dinucleotide -> Betaine aldehyde + H+ + Nicotinamide adenine dinucleotide - reduced in the cytosol. choline dehydrogenase (EC 1.1.99.1), encoded by PP_5064 or 12633_02849 or 12633_03178.
Subsystem: Other Amino Acid Metabolism

- Hydrogen cyanide + Thiosulfate -> H+ + Sulfite + Thiocyanate in the cytosol. Cyanide sulfurtransferase (EC 2.8.1.1), encoded by PP_0398 or PP_4907 or PP_5118.
Subsystem: Sulfite metabolism

- Dihydroneopterin -> 2 Amino 4 hydroxy 6 hydroxymethyl 7 8 dihydropteridine + Glycolaldehyde in the cytosol. dihydroneopterin aldolase (EC 4.1.2.25), encoded by PP_0392.
- 2 Amino 4 hydroxy 6 hydroxymethyl 7 8 dihydropteridine + 4-Aminobenzoate -> Dihydropteroate + H2O in the cytosol. dihydropteroate synthase (EC 2.5.1.15), encoded by PP_4717 or 12633_04752.
Subsystem: Folate biosynthesis

- ATP + Coenzyme A + Decanoate (n-C10:0) -> AMP + Decanoyl-CoA (n-C10:0CoA) + Diphosphate in the cytosol. fatty acid CoA ligase decanoate (EC 6.2.1.3), encoded by PP_4549 or PP_4550.
- 17 H+ + Isobutyryl-CoA + 6 Malonyl CoA + 12 Nicotinamide adenine dinucleotide phosphate - reduced -> 6 CO2 + 7 Coenzyme A + Fatty acid (iso-C16:0) + 5 H2O + 12 Nicotinamide adenine dinucleotide phosphate in the cytosol. B-ketoacyl synthetase (Iso-C16:0) (EC 2.3.1.41), encoded by 31800_03193.
Subsystem: Fatty acid synthesis

- ATP + Coenzyme A + Tetradecanoate (n-C14:0) -> AMP + Diphosphate + Tetradecanoyl-CoA (n-C14:0CoA) in the cytosol. fatty acid CoA ligase tetradecanoate (EC 6.2.1.3), encoded by PP_4549 or PP_4550.
Subsystem: Fatty Acid Degradation

- 2 Formaldehyde + H2O <-> Formate + H+ + Methanol in the cytosol. formaldehyde dismutase (EC 1.2.99.4), encoded by PP_0328.
Subsystem: Formaldehyde Metabolism

- Formate + Nicotinamide adenine dinucleotide -> CO2 + Nicotinamide adenine dinucleotide - reduced in the cytosol. formate dehydrogenase (EC 1.2.1.2), encoded by (PP_2183 and PP_2184 and PP_2185 and PP_2186) or (PP_0489 and PP_0490 and PP_0491 and PP_0492).
Subsystem: Methane metabolism

- D-Gluconate [compartment p] + Ubiquinone-8 [cytosol] <-> 2-Dehydro-D-gluconate [compartment p] + Ubiquinol-8 [cytosol]. gluconate 2 dehydrogenase periplasm, encoded by PP_3382 and PP_3383 and PP_3384.
- 6-Phospho-2-dehydro-D-gluconate + Nicotinamide adenine dinucleotide phosphate - reduced <-> 6-Phospho-D-gluconate + 2 H+ + Nicotinamide adenine dinucleotide phosphate in the cytosol. phosphogluconate 2 dehydrogenase (EC 1.1.1.43), encoded by PP_3376.
Subsystem: Glycolysis

- Gallic acid + O2 -> 2 H+ + 4-oxalomesaconate (keto form) in the cytosol. Gallic acid dioxygenase, encoded by glllA.
- H2O + 4-Carboxy-2-hydroxyhexa-2,4-dienedioate -> 4-oxalcitromalate in the cytosol. 4 oxalmesaconate hydratase (EC 4.2.1.80), encoded by gllB or 12633_02713.
Subsystem: Aromatic Compounds Degradation, Gallic acid Metabolism

- 4 ADPglucose -> 4 ADP + Glycogen 4 units linear glucan + 4 H+ in the cytosol. glycogen synthase ADPGlc 4 units (EC 2.4.1.21), encoded by PP_4050.
Subsystem: Glycogen and sucrose metabolism

- 2 Glyoxylate + H+ -> 2-Hydroxy-3-oxopropanoate + CO2 in the cytosol. glyoxalate carboligase (EC 4.1.1.47), encoded by PP_4297.
- Glyoxylate + H+ + Nicotinamide adenine dinucleotide - reduced -> Glycolate + Nicotinamide adenine dinucleotide in the cytosol. Glycolate dehydrogenase NAD (EC 1.1.1.26, 1.1.1.29, 1.1.1.79), encoded by PP_0762.
Subsystem: Glyoxylate Metabolism

- D-Glyceraldehyde + H2O + Nicotinamide adenine dinucleotide <-> (R)-Glycerate + 2 H+ + Nicotinamide adenine dinucleotide - reduced in the cytosol. D Glyceraldehyde dehydrogenase (EC 1.2.1.3), encoded by PP_0545 or PP_2694.
Subsystem: Glycerolipid metabolism

- H+ + Hydroxypyruvate + Nicotinamide adenine dinucleotide - reduced <-> (R)-Glycerate + Nicotinamide adenine dinucleotide in the cytosol. glycerate dehydrogenase (EC 1.1.1.29), encoded by PP_0762.
- L-Threonine <-> Acetaldehyde + Glycine in the cytosol. Threonine Aldolase (EC 4.1.2.5), encoded by PP_0321.
Subsystem: Glycine, serine, alanine, and threonine metabolism

- 2 Reduced glutathione + Hydrogen peroxide -> Oxidized glutathione + 2 H2O in the cytosol. glutathione peridoxase (EC 1.11.1.9), encoded by PP_1874 or PP_1686 or PP_0777.
- 5-Oxoproline + ATP + 2 H2O -> ADP + L-Glutamate + H+ + Phosphate in the cytosol. 5 Oxoproline amidohydrolase ATP hydrolysing ir (EC 3.5.2.9), encoded by oplA and oplB.
Subsystem: Glutathione metabolism

- Hydroxymethylglutaryl CoA -> Acetoacetate + Acetyl-CoA in the cytosol. hydroxymethylglutaryl CoA lyase (EC 4.1.3.4), encoded by PP_3540.
Subsystem: Terpenoid backbone biosynthesis

- 5 H+ + 3 Nicotinamide adenine dinucleotide phosphate - reduced + 3 O2 + Protoheme -> Biliverdin cytosol + Carbon monoxide + Fe2+ + 3 H2O + 3 Nicotinamide adenine dinucleotide phosphate in the cytosol. Heme oxygenase 1 (EC 1.14.99.3), encoded by hemO.
Subsystem: Heme Degradation

- H2O + L-Isoleucine + Nicotinamide adenine dinucleotide <-> (S)-3-Methyl-2-oxopentanoate + H+ + Nicotinamide adenine dinucleotide - reduced + Ammonium in the cytosol. Valine dehydrogenase (EC 1.4.1.9), encoded by PP_4617.
Subsystem: Amino acids and related molecules

- Maleate <-> Fumarate in the cytosol. Maleate cis trans isomerase (EC 5.2.1.1), encoded by nicE.
- 2,5-Dihydroxypyridine + O2 -> H+ + N-Formyl maleamic acid in the cytosol. 2 5 dihydroxypyridine dioxygenase (EC 1.13.11.9), encoded by nicX.
Subsystem: Aromatic Compounds Degradation, Nicotinic acid pathway

- 5-Methylcytosine + H2O + H+ -> Ammonium + Thymine in the cytosol. 5 Methylcytosine aminohydrolase (EC 3.5.2.3), encoded by codA.
- ATP + Ammonium + UTP -> ADP + CTP + 2 H+ + Phosphate in the cytosol. CTP synthase  NH3 (EC 6.3.4.2), encoded by PP_1610.
Subsystem: Nucleotide Metabolism

- Coenzyme A + Malonate semialdehyde + Nicotinamide adenine dinucleotide -> Acetyl-CoA + CO2 + Nicotinamide adenine dinucleotide - reduced in the cytosol. methylmalonate semialdehyde dehydrogenase malonic semialdehyde (EC 1.2.1.27), encoded by PP_0597.
Subsystem: Inositol Metabolism

- H+ [compartment p] + Sodium [cytosol] <-> H+ [cytosol] + Sodium [compartment p]. sodium proton antiporter HNA is 11 periplasm, encoded by PP_1587 or PP_4974.
- H+ [compartment p] + Uridine [compartment p] <-> H+ [cytosol] + Uridine [cytosol]. uridine transport in via proton symport reversible periplasm, no gene assigned.
Subsystem: Transport, periplasmatic

- H+ + Precorrin 8 -> Hydrogenobyrinate in the cytosol. precorrin 8X methylmutase (EC 5.4.1.2), encoded by PP_4828.
- S-Adenosyl-L-methionine + H2O + Precorrin 5 -> Acetate + S-Adenosyl-L-homocysteine + H+ + Precorrin 6A in the cytosol. Precorrin 5 Precorrin 6X (EC 2.1.1.152), encoded by PP_3763.
Subsystem: Cofactor biosynthesis: Vitamin B12

- H+ + Lipoamide + Pyruvate -> S-Acetyldihydrolipoamide + CO2 in the cytosol. pyruvate dehydrogenase lipoamide (EC 1.2.4.1), encoded by 12633_00373.
- S-Acetyldihydrolipoamide + Coenzyme A <-> Acetyl-CoA + Dihydrolipoamide in the cytosol. pyruvate dehydrogenase dihydrolipoamide reversible (EC 2.3.1.12), encoded by aceF.
Subsystem: Gluconeogenesis

- H2O + Phenethylamine + Pyrroloquinoline-quinone -> Ammonium + Phenylacetaldehyde + Reduced pyrroloquinoline-quinone in the compartment p. Phenethylamine pqq oxidoreductase deaminating (EC 1.4.99.4), encoded by PP_3462 and PP_3461 and PP_3460 and PP_3459. Closed in the default model.
- H+ + Phenylpyruvate -> CO2 + Phenylacetaldehyde in the cytosol. Phenylpyruvate decarboxylase (EC 4.1.1.-, 4.1.1.43), no gene assigned. Closed in the default model.
Subsystem: Aromatic Compounds Degradation, Phenylacetyl CoA Catabolom

- O2 + L-Phenylalanine + Tetrahydromonapterin -> Dihydromonapterin + H2O + L-Tyrosine in the cytosol. L Phenylalanine tetrahydrobiopterinoxygen oxidoreductase Tetrahydromonapterin (EC 1.14.16.1), encoded by phhA and phhB.
Subsystem: Aromatic Compounds Degradation, Homogentisate pathway

- ATP + Diphosphate <-> ADP + Inorganic triphosphate in the cytosol. polyphosphate kinase (EC 2.7.4.1), encoded by PP_5217.
- ATP + Phosphate <-> ADP + Diphosphate in the cytosol. polyphosphate kinase (EC 2.7.4.1), encoded by PP_5217.
Subsystem: Respiration

- 47 GDP + Polyphosphate 50 -> 47 GTP + Inorganic triphosphate in the cytosol. polyphosphate utilization GDP dependent (EC 2.7.4.1), encoded by PP_5217.
- 47 ATP + Inorganic triphosphate <-> 47 ADP + Polyphosphate 50 in the cytosol. polyphosphate kinase PolyP synthesis (EC 2.7.4.1), encoded by PP_5217.
Subsystem: Inorganic polyphosphates metabolism

- ATP + H+ + Sulfate -> Adenosine 5'-phosphosulfate + Diphosphate in the cytosol. sulfate adenylyltransferase (EC 2.7.7.4), encoded by PP_1303 and PP_1304.
Subsystem: Nucleotides

- Hydrogen peroxide + Reduced thioredoxin -> 2 H2O + Oxidized thioredoxin in the cytosol. hydrogen peroxide reductase thioredoxin (EC 1.11.1.15, 1.11.1.16), encoded by (PP_1235 and PP_5215) or (PP_1235 and PP_0510) or (PP_1235 and PP_5069).
- 2 S-Adenosyl-L-methionine + Fe-Coproporphyrin III -> 2 CO2 + 2 5'-Deoxyadenosine + 4 H+ + 2 L-Methionine + Protoheme in the cytosol. Fe-coproporphyrin III oxidase/dehydrogenase, encoded by 12633_03850.
Subsystem: Cofactor and Prosthetic Group Metabolism

- N-Carbamoyl-beta-alanine + H2O + 2 H+ -> Beta-Alanine + CO2 + Ammonium in the cytosol. b ureidopropionase (EC 3.5.1.6), encoded by PP_4034.
Subsystem: Pyrimidine catabolism

- H2O + 2 H+ + Urea -> CO2 + 2 Ammonium in the cytosol. urease (EC 3.5.1.5), encoded by PP_2843 and PP_2844 and PP_2845 and PP_2842 and PP_2846 and PP_2848 and PP_2849 and PP_2847.
Subsystem: UREA CYCLE

- ATP + L-Glutamate + Ammonium -> ADP + L-Glutamine + H+ + Phosphate in the cytosol. Glutamate---ammonia ligase, (EC 6.3.1.2), encoded by PP_5046.
Subsystem: Glutamate metabolism;Nitrogen metabolism

- ATP + H+ + Pantetheine 4'-phosphate -> Dephospho-CoA + Diphosphate in the cytosol. pantetheine-4-phosphate adenylyltransferase (EC 2.7.7.3), encoded by PP_5123.
Subsystem: Cofactor and Prosthetic Group Biosynthesis, Pantothenate and CoA Biosynthesis

- GTP + H+ + D-Mannose 1-phosphate -> GDP-D-mannose + Diphosphate in the cytosol. Mannose 1 phosphate guanylyltransferase (EC 2.7.7.13), encoded by PP_1277.
- Nicotinamide adenine dinucleotide + D-Sorbitol -> D-Fructose + H+ + Nicotinamide adenine dinucleotide - reduced in the cytosol. D sorbitol dehydrogenase  D fructose producing (EC 1.1.1.14, 1.1.1.15), encoded by gutB.
Subsystem: Fructose and mannose metabolism

- ATP + Glycine + 5-Phospho-beta-D-ribosylamine -> ADP + N1-(5-Phospho-D-ribosyl)glycinamide + H+ + Phosphate in the cytosol. Phosphoribosylamine---glycine ligase (EC 6.3.4.13), encoded by PP_4823.
Subsystem: Purine metabolism (De novo)

- ATP + L-Cysteine + L-Glutamate -> ADP + Gamma-L-Glutamyl-L-cysteine + H+ + Phosphate in the cytosol. Glutamate---cysteine ligase (EC 6.3.2.2), encoded by PP_0243 or PP_3253.
Subsystem: Glutamate metabolism;Glutathione metabolism

- Acetyl-CoA + L-Serine -> O-Acetyl-L-serine + Coenzyme A in the cytosol. Serine O-acetyltransferase (EC 2.3.1.30), encoded by PP_0228 or PP_3136.
Subsystem: Cysteine metabolism;Sulfur metabolism

- 2 Hydroxybutyrate [extracellular space] + H+ [extracellular space] <-> 2 Hydroxybutyrate [cytosol] + H+ [cytosol]. 2 hydroxybutyrate cotransport with proton, no gene assigned.
- L Sorbose [extracellular space] <-> L Sorbose [cytosol]. L sorbose reversible transport, no gene assigned.
Subsystem: Transport, extracellular

- Cocaine + H2O -> Benzoate + Ecgonine methyl ester + H+ in the endoplasmic reticulum. Carboxylesterase (cocaine) (er) (EC 3.1.1.84), encoded by 31800_04892.
Subsystem: Alkaloid biosynthesis II

- 2 Reduced ferredoxin + H+ + Nicotinamide adenine dinucleotide phosphate -> 2 Oxidized ferredoxin + Nicotinamide adenine dinucleotide phosphate - reduced in the cytosol. Ferredoxin---NADP+ reductase (EC 1.18.1.2), encoded by 12633_02803.
Subsystem: Photosynthesis

- 4-Hydroxyphenylacetate + H+ + Nicotinamide adenine dinucleotide - reduced + O2 -> 3-4-Dihydroxyphenylacetate + H2O + Nicotinamide adenine dinucleotide in the cytosol. 4 hydroxyphenylacetate 3 monooxygenase nadh (EC 1.14.14.9), encoded by 12633_03061.
Subsystem: 4 hydroxyphenylacetate catabolism

- H2O + Pantetheine 4'-phosphate -> Phosphate + Pantetheine in the cytosol. Phosphatase (pan4p) (EC 3.1.3.-), encoded by 31800_02513.
Subsystem: CoA Catabolism

- Hyaluronan biosynthesis, precursor 1 [extracellular space] + UDP-N-acetyl-D-glucosamine [cytosol] + UDP-D-glucuronate [cytosol] -> 2 H+ [cytosol] + Hyaluronan [extracellular space] + 2 UDP [cytosol]. Hyaluronan synthase, encoded by 31800_03073.
Subsystem: Hyaluronan metabolism

- Carbamoyl phosphate + Ornithine -> L-Citrulline + H+ + Phosphate in the cytosol. Ornithine carbamoyltransferase (EC 2.1.3.3), encoded by 12633_04348.
Subsystem: Arginine and proline metabolism;Urea cycle and metabolism of amino groups

- Cellulose (n=4 repeating units) + H2O -> 2 Cellobiose in the cytosol. Celluase, encoded by 12633_02139.
Subsystem: Cellulose Metabolism

- Choline + Flavin adenine dinucleotide oxidized -> Betaine aldehyde + Flavin adenine dinucleotide reduced in the cytosol. Choline dehydrogenase  FAD dependent (EC 1.1.99.1), encoded by 12633_02223.
Subsystem: Other function

- CTP + H+ + Phosphatidic acid -> CDP-diacylglycerol + Phosphate in the cytosol. Phosphatidate cytidylyltransferase, encoded by 12633_04691.
- D-Alanyl-D-alanine + ATP + UDP-N-acetyl-alpha-D-muramoyl-L-alanyl-gamma-D-glutamyl-L-lysine -> ADP + H+ + Phosphate + UDP-N-acetyl-alpha-D-muramoyl-L-alanyl-gamma-D-glutamyl-L-lysyl-D-alanyl-D-alanine in the cytosol. UDP-N-acetylmuramoyl-tripeptide--D-alanyl-D-alanine ligase, encoded by 12633_04530.
Subsystem: Cell Wall/Membrane/Envelope Metabolism

- 2 H+ + Nicotinamide adenine dinucleotide - reduced + O2 + Salicylate -> Catechol + CO2 + H2O + Nicotinamide adenine dinucleotide in the cytosol. Salicylate NADH oxygen oxidoreductase 1-hydroxylating, encoded by 12633_03047.
Subsystem: Carbohydrate Metabolism

- ATP + D-Glucose -> ADP + Beta D glucose 6 phosphate + H+ in the cytosol. Glucokinase (EC 2.7.1.2), encoded by 12633_01033.
Subsystem: GlycolysisGluconeogenesis

- UDP-N-acetyl-D-glucosamine -> UDP N acetyl D galactosamine in the cytosol. UDP N acetylglucosamine 4 epimerase (EC 5.1.3.2, 5.1.3.7), encoded by 12633_00546.
Subsystem: Aminosugars metabolism